R_gnavus (DriesClose/Validation-PaRMMoSaHN): L-leucine degradation V (oxidative Stickland reaction)
Organism: an organism or community that the file does not name
4 reactions and 4 genes.

reaction | equation | compartment | EC | gene rule | PMID
rxn00806_c0: L-Leucine:2-oxoglutarate aminotransferase | 2-Oxoglutarate + L-Leucine ⇌ L-Glutamate + 4MOP | cytosol | 2.6.1.42 | BPNJPA_04765 | -
rxn00903_c0: L-Valine:2-oxoglutarate aminotransferase | 2-Oxoglutarate + L-Valine ⇌ L-Glutamate + 3-Methyl-2-oxobutanoate | cytosol | 2.6.1.42 | BPNJPA_04765 | -
rxn01575_c0: L-Isoleucine:2-oxoglutarate aminotransferase | 2-Oxoglutarate + L-Isoleucine ⇌ L-Glutamate + 3MOP | cytosol | 2.6.1.42 | BPNJPA_04765 | -
rxn05940_c0: 2-oxobutanoate:ferredoxin 2-oxidoreductase (CoA-propionylating) | CoA + 2-Oxobutyrate + 2 Oxidizedferredoxin → H+ + CO2 + Propionyl-CoA + 2 Reducedferredoxin | cytosol | 1.2.7.1, 1.2.7.2 | BPNJPA_01530 or BPNJPA_04975 or BPNJPA_11495 | -